One subsystem of BiGGr 562_61490, a genome-scale metabolic model of Escherichia coli (genome 562.61490): 14 reactions and 9 genes.
The model file names no subsystems; reactions are grouped by the subsystem or pathway that their identifiers have in BiGG, VMH, KEGG or MetaCyc, so a group may be only a fragment of its pathway.

1. homoserine O-succinyltransferase, EC 2.3.1.46
   L-homoserine + succinyl-CoA(5-) => coenzyme A(4-) + O-succinyl-L-homoserinate(1-)  (cytosol)
   Genes: OHNDLNHM_04026
   Rhea 22008

2. L-amino acid N-acyltransferase
   acetyl-CoA(4-) + L-methionine <=> N-acetyl-L-methionine(1-) + coenzyme A(4-) + hydron  (cytosol)
   Genes: OHNDLNHM_02044
   Rhea 44144

3. O-succinylhomoserine lyase (L-cysteine), EC 2.5.1.48
   L-cysteine zwitterion + O-succinyl-L-homoserinate(1-) => L-cystathionine + hydron + succinate(2-)  (cytosol)
   Genes: OHNDLNHM_00061
   Rhea 20397

4. cystathionine b-lyase, EC 4.4.1.8
   L-cystathionine + H2O => L-homocysteine zwitterion + ammonium + pyruvate  (cytosol)
   Genes: OHNDLNHM_00383 or OHNDLNHM_01913
   Rhea 13965

5. homocysteine S-methyltransferase, EC 2.1.1, 2.1.1.10
   (S)-S-adenosyl-L-methionine + L-homocysteine zwitterion => S-adenosyl-L-homocysteine zwitterion + hydron + L-methionine  (cytosol)
   Genes: GAP

6. S-adenosylhomocysteine nucleosidase, EC 3.2.2.9
   S-adenosyl-L-homocysteine zwitterion + H2O => adenine + S-(5-deoxy-D-ribos-5-yl)-L-homocysteine  (cytosol)
   Genes: OHNDLNHM_03361
   Rhea 17805

7. S-ribosylhomocysteine cleavage enzyme, EC 4.4.1.21
   S-(5-deoxy-D-ribos-5-yl)-L-homocysteine => (S)-4,5-dihydroxypentane-2,3-dione + L-homocysteine zwitterion  (cytosol)
   Genes: OHNDLNHM_00814
   Rhea 17753

8. 4,5-dihydroxy-2,3-pentanedione cyclization (spontaneous)
   (S)-4,5-dihydroxypentane-2,3-dione => (2R,4S)-2-methyl-2,4-dihydroxydihydrofuran-3-one  (cytosol)
   Genes: none (spontaneous)
   Rhea 35155

9. (2R,4S)-2-methyl-2,3,3,4-tetrahydroxytetrahydrofuran synthesis (spontaneous)
   H2O + (2R,4S)-2-methyl-2,4-dihydroxydihydrofuran-3-one => (2R,4S)-2-methyltetrahydrofuran-2,3,3,4-tetrol  (cytosol)
   Genes: none (spontaneous)
   Rhea 35159

10. autoinducer-2 kinase
   ATP(4-) + (S)-4,5-dihydroxypentane-2,3-dione => ADP(3-) + (2S)-2-hydroxy-3,4-diketopentyl phosphate(2-) + hydron  (cytosol)
   Genes: GAP
   Rhea 15377

11. Homocysteine Methyltransferase, EC 2.1.1.10
   L-homocysteine zwitterion + S-methyl-L-methionine => hydron + 2 L-methionine  (cytosol)
   Genes: GAP
   Rhea 26337

12. methionine adenosyltransferase, EC 2.5.1.6
   ATP(4-) + H2O + L-methionine => (S)-S-adenosyl-L-methionine + phosphate + diphosphate(3-)  (cytosol)
   Genes: OHNDLNHM_00541

13. methionine oxidation (spontaneous)
   hydrogen peroxide + L-methionine => H2O + L-methionine (S)-S-oxide  (cytosol)
   Genes: none (spontaneous)

14. methionine oxidation 2 (spontaneous)
   hydrogen peroxide + L-methionine => H2O + L-methionine (R)-S-oxide  (cytosol)
   Genes: none (spontaneous)

Subsystem: Methionine Metabolism